A KEGG organism pathway
Organism: Synechococcus elongatus UTEX 2973 (Prokaryotes > Bacteria > Cyanobacteriota > Synechococcus)
The steps and any description are KEGG's general ones. This genome's genes are matched to them by orthology.

Reactions
- Phosphatidate => CDP-diacylglycerol. CTP + Phosphatidate <=> Diphosphate + CDP-diacylglycerol (R01799, EC 2.7.7.41). Catalysed by phosphatidate cytidylyltransferase: M744_01010.
- 1,2-Diacyl-sn-glycerol => Phosphatidate. ATP + 1,2-Diacyl-sn-glycerol <=> ADP + Phosphatidate (R02240, EC 2.7.1.107). Catalysed by diacylglycerol kinase (ATP): M744_00975.
- sn-Glycerol 3-phosphate <=> Glycerone phosphate. sn-Glycerol 3-phosphate + NAD+ <=> Glycerone phosphate + NADH + H+ (R00842, EC 1.1.1.94). Catalysed by glycerol-3-phosphate dehydrogenase (NAD(P)+): M744_03610.
- 1-Acyl-sn-glycerol 3-phosphate => Phosphatidate. Phosphatidate + CoA <=> 1-Acyl-sn-glycerol 3-phosphate + Acyl-CoA (R02241, EC 2.3.1.51). Catalysed by 1-acyl-sn-glycerol-3-phosphate acyltransferase: M744_09285.
- sn-Glycerol 3-phosphate <=> Glycerone phosphate. sn-Glycerol 3-phosphate + NADP+ <=> Glycerone phosphate + NADPH + H+ (R00844, EC 1.1.1.94). Catalysed by glycerol-3-phosphate dehydrogenase (NAD(P)+): M744_03610.
- sn-Glycerol 3-phosphate => 1-Acyl-sn-glycerol 3-phosphate. Acyl phosphate + sn-Glycerol 3-phosphate <=> 1-Acyl-sn-glycerol 3-phosphate + Orthophosphate (R12241, EC 2.3.1.275). Catalysed by acyl phosphate:glycerol-3-phosphate acyltransferase: M744_06105.
- CDP-diacylglycerol => Phosphatidylglycerophosphate. CDP-diacylglycerol + sn-Glycerol 3-phosphate <=> CMP + Phosphatidylglycerophosphate (R01801, EC 2.7.8.5). Catalysed by CDP-diacylglycerol---glycerol-3-phosphate 3-phosphatidyltransferase: M744_07345.

Name of this pathway: Glycerophospholipid metabolism - Synechococcus elongatus UTEX 2973
KEGG pathway syu00564
Class: Metabolism > Lipid metabolism
